Peptidoglycan biosynthesis in Desulfosporosinus youngiae
Subsystem of 339862.0 (lanl/friendlyNets), a genome-scale metabolic model of Desulfosporosinus youngiae. It holds 7 reactions and 5 genes.
The model file names no subsystems; reactions are grouped by the subsystem or pathway that their identifiers have in BiGG, VMH, KEGG or MetaCyc, so a group may be only a fragment of its pathway.

1. UDP-N-acetylmuramoyl-L-alanyl-D-glutamyl-L-lysine:alanyl-D-alanine (rxn03141_c0), EC 6.3.2.10
   Ala-Ala + UDP-N-acetylmuramoyl-L-alanyl-gamma-D-glutamyl-L-lysine + ATP → ADP + Phosphate + H+ + UDPMurAc(oyl-L-Ala-D-gamma-Glu-L-Lys-D-Ala-D-Ala)  (cytosol)
   Genes: EHQ91549.1

2. UDPMurAc(oyl-L-Ala-D-gamma-Glu-L-Lys-D-Ala-D-Ala):undecaprenyl-phosphate phospho-N-acetylmuramoyl-pentapeptide-transferase (rxn03903_c0), EC 2.7.8.13
   Undecaprenylphosphate + UDPMurAc(oyl-L-Ala-D-gamma-Glu-L-Lys-D-Ala-D-Ala) ⇌ MurAc(oyl-L-Ala-D-gamma-Glu-L-Lys-D-Ala-D-Ala)-diphospho- undecaprenol + UMP  (cytosol)
   Genes: EHQ91548.1

3. UDP-N-acetylmuramoyl-L-alanyl-gamma-D-glutamyl-meso-2,6-diaminopimeloyl-D-alanyl-D-alanine:undecaprenyl-phosphate phospho-N-acetylmuramoyl-pentapeptide-transferase (rxn03904_c0), EC 2.7.8.13
   UDP-N-acetylmuramoyl-L-alanyl-D-glutamyl-6-carboxy-L-lysyl-D-alanyl- D-alanine + Undecaprenylphosphate ⇌ UMP + Undecaprenyl-diphospho-N-acetylmuramoyl-L-alanyl-D-glutamyl-meso-2-6-diaminopimeloyl-D-alanyl-D-alanine  (cytosol)
   Genes: EHQ91548.1

4. UDP-N-acetyl-D-glucosamine:undecaprenyl-diphospho-N-acetylmuramoyl-L-alanyl-gamma-D-glutamyl-meso-2,6-diaminopimeloyl-D-alanyl-D-alanine 4-beta-N-acetylglucosaminlytransferase (rxn03408_c0), EC 2.4.1.227
   UDP-N-acetylglucosamine + Undecaprenyl-diphospho-N-acetylmuramoyl-L-alanyl-D-glutamyl-meso-2-6-diaminopimeloyl-D-alanyl-D-alanine ⇌ Undecaprenyl-diphospho-N-acetylmuramoyl--N-acetylglucosamine-L-ala-D-glu-meso-2-6-diaminopimeloyl-D-ala-D-ala + UDP  (cytosol)
   Genes: EHQ91544.1

5. UDP-N-acetyl-D-glucosamine:N-acetyl-alpha-D-muramyl(oyl-L-Ala-gamma-D-Glu-L-Lys-D-Ala-D-Ala)-diphosphoundecaprenol 4-beta-N-acetylglucosaminlytransferase (rxn03933_c0), EC 2.4.1.227
   UDP-N-acetylglucosamine + MurAc(oyl-L-Ala-D-gamma-Glu-L-Lys-D-Ala-D-Ala)-diphospho- undecaprenol ⇌ UDP + Undecaprenyl-diphospho-N-acetylmuramoyl-(N-acetylglucosamine)-L-alanyl-gamma-D-glutamyl-L-lysyl-D-alanyl-D-alanine  (cytosol)
   Genes: EHQ91544.1

6. Undecaprenyl-diphospho-N-acetylmuramoyl-(N-acetylglucosamine)-L-alanyl-gamma-D-glutamyl-L-lysyl-D-alanyl-D-alanine:ammonia ligase (ADP-forming) (rxn03407_c0), EC 6.3.5.-
   Undecaprenyl-diphospho-N-acetylmuramoyl-(N-acetylglucosamine)-L-alanyl-gamma-D-glutamyl-L-lysyl-D-alanyl-D-alanine + ATP + NH3 → Undecaprenyl-diphospho-N-acetylmuramoyl-(N-acetylglucosamine)-L-alanyl-D-isoglutaminyl-L-lysyl-D-alanyl-D-alanine + ADP + Phosphate + H+  (cytosol)
   Genes: EHQ87961.1

7. Undecaprenyl-diphosphate phosphohydrolase (rxn03901_c0), EC 3.6.1.27
   H2O + Bactoprenyl diphosphate → Phosphate + 2 H+ + Undecaprenylphosphate  (cytosol)
   Genes: EHQ87726.1